Reactions with no subsystem in Limosilactobacillus reuteri (part 2 of 2)
Subsystem of Lactobacillus reuteri strain KLR2004 (Tjmoutinho/Lactobacillus), a genome-scale metabolic model of Limosilactobacillus reuteri. It holds 280 reactions and 199 genes.

142. CTP:D-fructose-6-phosphate 1-phosphotransferase (rxn00554_c), EC 2.7.1.11
   CTP + D-fructose-6-phosphate ⇌ H+ + CDP + D-fructose-1,6-bisphosphate  (cytosol)
   Genes: 1598_._304_._peg_._363 or 1598_._304_._peg_._883

143. D-glucose-6-phosphate aldose-ketose-isomerase (rxn00558_c), EC 5.3.1.9
   D-glucose-6-phosphate ⇌ D-fructose-6-phosphate  (cytosol)
   Genes: 1598_._304_._peg_._625

144. Maltodextrin glucosidase (maltoheptaose) (rxn08936_c)
   H2O + Maltoheptaose ⇌ D-Glucose + Maltohexaose  (cytosol)
   Genes: 1598_._304_._peg_._50

145. Gal-beta1->3GalNAc-beta1->4Gal-beta1->4Glc-beta1->1'Cer galactohydrolase (rxn03462_c), EC 3.2.1.23
   H2O + GA1 ⇌ Galactose + GA2  (cytosol)
   Genes: 1598_._304_._peg_._768

146. ATP:nucleoside-phosphate phosphotransferase (rxn05814_c), EC 2.7.4.4
   ATP + Nucleoside phosphate ⇌ ADP + NDP  (cytosol)
   Genes: 1598_._304_._peg_._1134 or 1598_._304_._peg_._1557

147. myristoyl-lipoteichoic acid synthesis (n=24), unlinked, D-alanine substituted (rxn10317_c)
   24 ATP + 24 D-Alanine + Myristoyllipoteichoic acid (n=24), linked, unsubstituted → 24 PPi + 24 AMP + 50 H+ + Myristoyllipoteichoic acid (n=24), linked, D-alanine substituted  (cytosol)
   Genes: 1598_._304_._peg_._468

148. diacylglycerol kinase (n-C14:1) (rxn08296_c), EC 2.7.1.107
   ATP + 1,2-Diacyl-sn-glycerol ditetradec-7-enoyl ⇌ ADP + 1,2-ditetradec-7-enoyl-sn-glycerol 3-phosphate  (cytosol)
   Genes: 1598_._304_._peg_._1677

149. CDP-diacylglycerol synthetase (n-C14:1) (rxn08308_c), EC 2.7.7.41
   CTP + 1,2-ditetradec-7-enoyl-sn-glycerol 3-phosphate ⇌ PPi + H+ + CDP-1,2-ditetradec-7-enoylglycerol  (cytosol)
   Genes: 1598_._304_._peg_._1874

150. O3-acetyl-L-serine:thiosulfate 2-amino-2-carboxyethyltransferase (reducing, L-cysteine-forming) (rxn05733_c), EC 2.5.1.47, 2.5.1.49
   H2S2O3 + O-Acetyl-L-serine + trdrd → Acetate + H+ + Sulfite + L-Cysteine + trdox  (cytosol)
   Genes: 1598_._304_._peg_._951

151. citrate oxaloacetate-lyase (forming acetate from the pro-S carboxymethyl group of citrate) (rxn00265_c), EC 4.1.3.6
   Citrate ⇌ Acetate + Oxaloacetate  (cytosol)
   Genes: 1598_._304_._peg_._390 or 1598_._304_._peg_._389 or 1598_._304_._peg_._391

152. galactosyltransferase I (LPS core synthesis) (rxn08583_c)
   UDP-glucose + glucosyl-inner core oligosaccharide lipid A ⇌ UDP + galactosyl-glucosyl-inner core oligosaccharide lipid A  (cytosol)
   Genes: 1598_._304_._peg_._234

153. quinone reductase (rxn08976_c), EC 1.6.5.2, 1.6.5.3
   NADH + H+ + 2-Demethylmenaquinone 8 → NAD + 2-Demethylmenaquinol 8  (cytosol)
   Genes: 1598_._304_._peg_._1075

154. rxn03185 (rxn03185_c), EC 2.4.99.8
   CMP-N-acetylneuraminate + GD1a ⇌ CMP + H+ + GT1b  (cytosol)
   Genes: 1598_._304_._peg_._1139

155. rxn02687 (rxn02687_c), EC 1.1.1.379, 1.2.1.-
   NAD + (R)-Mandelate ⇌ NADH + H+ + Benzoylformate  (cytosol)
   Genes: 1598_._304_._peg_._1271

156. 2-Aryl-2-methylmalonate carboxy-lyase (rxn03509_c), EC 4.1.1.76
   H+ + 2-Aryl-2-methylmalonate ⇌ CO2 + 2-Arylpropionate  (cytosol)
   Genes: 1598_._304_._peg_._914

157. ATP:sedoheptulose 1-phosphotransferase (rxn02703_c), EC 2.7.1.3
   ATP + Volemulose ⇌ ADP + Sedoheptulose 1-phosphate  (cytosol)
   Genes: 1598_._304_._peg_._1574

158. reduced-riboflavin:NAD+ oxidoreductase (rxn08521_c), EC 1.5.1.30, 1.5.1.41
   NADH + 2 H+ + Riboflavin ⇌ NAD + Reduced riboflavin  (cytosol)
   Genes: 1598_._304_._peg_._1142

159. 2-Acetolactate carboxy-lyase (rxn02113_c), EC 4.1.1.5
   H+ + ALCTT → CO2 + ACTN  (cytosol)
   Genes: 1598_._304_._peg_._570

160. NAD kinase (dTTP) (rxn10060_c), EC 2.7.1.23
   NAD + TTP ⇌ NADP + H+ + dTDP  (cytosol)
   Genes: 1598_._304_._peg_._1894

161. methionyl aminopeptidase (rxn12638_c)
   H2O + gly-pro-L → Glycine + L-Proline  (cytosol)
   Genes: 1598_._304_._peg_._247 or 1598_._304_._peg_._1146

162. lactate oxidation (rxn08792_c), EC 1.1.2.3
   L-Lactate + Ubiquinone-8 → Pyruvate + Ubiquinol-8  (cytosol)
   Genes: 1598_._304_._peg_._1264 or 1598_._304_._peg_._1368 or 1598_._304_._peg_._396 or 1598_._304_._peg_._754 or 1598_._304_._peg_._867

163. 2-Acetolactate pyruvate-lyase (carboxylating) (rxn02185_c), EC 2.2.1.6
   TPP + ALCTT ⇌ Pyruvate + 2-Hydroxyethyl-ThPP  (cytosol)
   Genes: 1598_._304_._peg_._571

164. isopentadecanoyl-Diacylglycerol kinase (rxn10256_c), EC 2.7.1.107
   ATP + 1,2-Diisopentadecanoyl-sn-glycerol ⇌ ADP + 1,2-diisopentadecanoyl-sn-glycerol 3-phosphate  (cytosol)
   Genes: 1598_._304_._peg_._1677

165. isopentadecanoyl-phosphatidate cytidylyltransferase (rxn10223_c), EC 2.7.7.41
   CTP + 1,2-diisopentadecanoyl-sn-glycerol 3-phosphate ⇌ PPi + H+ + CDP-1,2-diisopentadecanoylglycerol  (cytosol)
   Genes: 1598_._304_._peg_._1874

166. Biuret amidohydrolase (rxn03848_c), EC 3.5.1.84
   H2O + H+ + Biuret ⇌ CO2 + NH3 + Urea  (cytosol)
   Genes: 1598_._304_._peg_._1207 or 1598_._304_._peg_._816

167. diacylglycerol kinase (n-C18:1) (rxn08300_c), EC 2.7.1.107
   ATP + 1,2-Diacyl-sn-glycerol dioctadec-11-enoyl ⇌ ADP + 1,2-dioctadec-11-enoyl-sn-glycerol 3-phosphate  (cytosol)
   Genes: 1598_._304_._peg_._1677

168. CDP-diacylglycerol synthetase (n-C18:1) (rxn08312_c), EC 2.7.7.41
   CTP + 1,2-dioctadec-11-enoyl-sn-glycerol 3-phosphate ⇌ PPi + H+ + CDP-1,2-dioctadec-11-enoylglycerol  (cytosol)
   Genes: 1598_._304_._peg_._1874

169. diacylglycerol kinase (n-C16:0) (rxn08297_c), EC 2.7.1.107
   ATP + 1,2-Diacyl-sn-glycerol dihexadecanoyl ⇌ ADP + 1,2-dihexadecanoyl-sn-glycerol 3-phosphate  (cytosol)
   Genes: 1598_._304_._peg_._1677

170. CDP-diacylglycerol synthetase (n-C16:0) (rxn08309_c), EC 2.7.7.41
   CTP + 1,2-dihexadecanoyl-sn-glycerol 3-phosphate ⇌ PPi + H+ + CDP-1,2-dihexadecanoylglycerol  (cytosol)
   Genes: 1598_._304_._peg_._1874

171. isopentadecanoyl-lipoteichoic acid synthesis (n=24), unlinked, D-alanine substituted (rxn10322_c)
   24 ATP + 24 D-Alanine + Isopentadecanoyllipoteichoic acid (n=24), linked, unsubstituted → 24 PPi + 24 AMP + 48 H+ + Isopentadecanoyllipoteichoic acid (n=24), linked, D-alanine substituted  (cytosol)
   Genes: 1598_._304_._peg_._468

172. 14-methyl-trans-pentadec-2-enoyl-ACP:NAD+ oxidoreductase (A-specific) (rxn05450_c), EC 1.3.1.0
   NADH + H+ + 14-methyl-trans-pentadec-2-enoyl-ACP → NAD + 14-methyl-pentadecanoyl-ACP  (cytosol)
   Genes: 1598_._304_._peg_._1294

173. Undecaprenyl-diphospho-N-acetylmuramoyl-(N-acetylglucosamine)- (rxn03406_c), EC 6.3.1.2
   ATP + NH3 + Undecaprenyl-diphospho-N-acetylmuramoyl-(N-acetylglucosamine)-L-alanyl-D-glutamyl-L-lysyl-D-alanyl-D-alanine → ADP + Phosphate + H+ + Undecaprenyl-diphospho-N-acetylmuramoyl-(N-acetylglucosamine)-L-alanyl-D-glutaminyl-L-lysyl-D-alanyl-D-alanine  (cytosol)
   Genes: 1598_._304_._peg_._1162

174. 10-methyl-trans-undec-2-enoyl-ACP:NAD+ oxidoreductase (A-specific) (rxn05448_c), EC 1.3.1.0
   NADH + H+ + 10-methyl-trans-undec-2-enoyl-ACP → NAD + 10-methyl-undecanoyl-ACP  (cytosol)
   Genes: 1598_._304_._peg_._1294

175. 10-methyl-undecanoyl-ACP:malonyl-[acyl-carrier-protein] C-acyltransferase (decarboxylating) (rxn05425_c), EC 2.3.1.0
   Malonyl-acyl-carrierprotein- + 10-methyl-undecanoyl-ACP → CO2 + ACP + 12-methyl-3-oxo-tridecanoyl-ACP  (cytosol)
   Genes: 1598_._304_._peg_._1284 and 1598_._304_._peg_._1288

176. 6-methyl-trans-hept-2-enoyl-ACP:NAD+ oxidoreductase (A-specific) (rxn05446_c), EC 1.3.1.0
   NADH + H+ + 6-methyl-trans-hept-2-enoyl-ACP → NAD + 6-methyl-heptanoyl-ACP  (cytosol)
   Genes: 1598_._304_._peg_._1294

177. 6-methyl-heptanoyl-ACP:malonyl-[acyl-carrier-protein] C-acyltransferase (decarboxylating) (rxn05417_c), EC 2.3.1.0
   Malonyl-acyl-carrierprotein- + 6-methyl-heptanoyl-ACP → CO2 + ACP + 8-methyl-3-oxo-nonanoyl-ACP  (cytosol)
   Genes: 1598_._304_._peg_._1284 and 1598_._304_._peg_._1288

178. guanylate kinase (GMP:dATP) (rxn09562_c)
   H+ + dATP + GMP ⇌ GDP + dADP  (cytosol)
   Genes: 1598_._304_._peg_._1134 or 1598_._304_._peg_._1557

179. rxn03282 (rxn03282_c), EC 1.1.1.1
   NAD + 5beta-Cholestane-3alpha,7alpha,26-triol ⇌ NADH + H+ + 3alpha,7alpha-Dihydroxy-5beta-cholestan-26-al  (cytosol)
   Genes: 1598_._304_._peg_._360 or 1598_._304_._peg_._402 or 1598_._304_._peg_._734

180. Isomaltose 6-alpha-D-glucanohydrolase (rxn01259_c), EC 3.2.1.10
   H2O + Brachiose → 2 D-Glucose  (cytosol)
   Genes: 1598_._304_._peg_._50

181. RNA transcription (rxn13784_c)
   → RNA transcription  (cytosol)
   Genes: 1598_._304_._peg_._1037 and 1598_._304_._peg_._1117 and 1598_._304_._peg_._151 and 1598_._304_._peg_._152 and 1598_._304_._peg_._1671 and 1598_._304_._peg_._1879 and 1598_._304_._peg_._204 and 1598_._304_._peg_._355 and 1598_._304_._peg_._356

182. N-Methylhexanamide amidohydrolase (rxn02584_c), EC 3.5.1.39
   H2O + N-Methylhexanamide ⇌ Methanamine + Hexanoate  (cytosol)
   Genes: 1598_._304_._peg_._1297

183. alpha-D-Hexose 1-phosphate 1,6-phosphomutase (rxn02379_c), EC 5.4.2.2
   alpha-D-Hexose 1-phosphate ⇌ alpha-D-Hexose 6-phosphate  (cytosol)
   Genes: 1598_._304_._peg_._25

184. Acetyl-CoA:maltose O-acetyltransferase (rxn01133_c), EC 2.3.1.79
   Acetyl-CoA + Maltose → CoA + Acetyl-maltose  (cytosol)
   Genes: 1598_._304_._peg_._903

185. isotetradecanoyl-lipoteichoic acid synthesis (n=24), unlinked, D-alanine substituted (rxn10321_c)
   24 ATP + 24 D-Alanine + Isotetradecanoyllipoteichoic acid (n=24), linked, unsubstituted → 24 PPi + 24 AMP + 48 H+ + Isotetradecanoyllipoteichoic acid (n=24), linked, D-alanine substituted  (cytosol)
   Genes: 1598_._304_._peg_._468

186. aminopeptidase (rxn12643_c), EC 3.4.13.18
   H2O + Ala-Leu → L-Alanine + L-Leucine  (cytosol)
   Genes: 1598_._304_._peg_._247 or 1598_._304_._peg_._1146

187. Secondary_alcohol:NAD+ oxidoreductase (rxn05872_c), EC 1.1.1.1
   NAD + Secondary alcohol ⇌ NADH + H+ + Ketone  (cytosol)
   Genes: 1598_._304_._peg_._360 or 1598_._304_._peg_._402 or 1598_._304_._peg_._734

188. myristoyl-lipoteichoic acid synthesis (n=24), linked, glucose substituted (rxn10299_c), EC 2.4.1.52
   24 UDP-glucose + Myristoyllipoteichoic acid (n=24), linked, unsubstituted ⇌ 24 UDP + Myristoyllipoteichoic acid (n=24), linked, glucose substituted  (cytosol)
   Genes: 1598_._304_._peg_._47

189. Protein biosynthesis (rxn13782_c)
   → Protein biosynthesis  (cytosol)
   Genes: (1598_._304_._peg_._1050 or 1598_._304_._peg_._774) and (1598_._304_._peg_._114 or 1598_._304_._peg_._1171) and 1598_._304_._peg_._1020 and 1598_._304_._peg_._1021 and 1598_._304_._peg_._1022 and 1598_._304_._peg_._1030 and 1598_._304_._peg_._1031 and 1598_._304_._peg_._1036 and 1598_._304_._peg_._1038 and 1598_._304_._peg_._1039 and 1598_._304_._peg_._1040 and 1598_._304_._peg_._1044 and 1598_._304_._peg_._1045 and 1598_._304_._peg_._1046 and 1598_._304_._peg_._1047 and 1598_._304_._peg_._1048 and 1598_._304_._peg_._1049 and 1598_._304_._peg_._1051 and 1598_._304_._peg_._1052 and 1598_._304_._peg_._1053 and 1598_._304_._peg_._1054 and 1598_._304_._peg_._1055 and 1598_._304_._peg_._1056 and 1598_._304_._peg_._1057 and 1598_._304_._peg_._1058 and 1598_._304_._peg_._1059 and 1598_._304_._peg_._1060 and 1598_._304_._peg_._1061 and 1598_._304_._peg_._1062 and 1598_._304_._peg_._1063 and 1598_._304_._peg_._1064 and 1598_._304_._peg_._1066 and 1598_._304_._peg_._1070 and 1598_._304_._peg_._1096 and 1598_._304_._peg_._1107 and 1598_._304_._peg_._111 and 1598_._304_._peg_._1112 and 1598_._304_._peg_._1123 and 1598_._304_._peg_._1130 and 1598_._304_._peg_._1148 and 1598_._304_._peg_._1150 and 1598_._304_._peg_._1161 and 1598_._304_._peg_._118 and 1598_._304_._peg_._1247 and 1598_._304_._peg_._1423 and 1598_._304_._peg_._1427 and 1598_._304_._peg_._1673 and 1598_._304_._peg_._1674 and 1598_._304_._peg_._1739 and 1598_._304_._peg_._1843 and 1598_._304_._peg_._1844 and 1598_._304_._peg_._1869 and 1598_._304_._peg_._205 and 1598_._304_._peg_._214 and 1598_._304_._peg_._216 and 1598_._304_._peg_._218 and 1598_._304_._peg_._303 and 1598_._304_._peg_._351 and 1598_._304_._peg_._352 and 1598_._304_._peg_._423 and 1598_._304_._peg_._446 and 1598_._304_._peg_._451 and 1598_._304_._peg_._485 and 1598_._304_._peg_._505 and 1598_._304_._peg_._512 and 1598_._304_._peg_._555 and 1598_._304_._peg_._742 and 1598_._304_._peg_._745 and 1598_._304_._peg_._809 and 1598_._304_._peg_._810 and 1598_._304_._peg_._821 and 1598_._304_._peg_._831 and 1598_._304_._peg_._832 and 1598_._304_._peg_._865 and 1598_._304_._peg_._890

190. isohexadecanoyl-Diacylglycerol kinase (rxn10258_c), EC 2.7.1.107
   ATP + 1,2-Diisohexadecanoyl-sn-glycerol ⇌ ADP + 1,2-diisohexadecanoyl-sn-glycerol 3-phosphate  (cytosol)
   Genes: 1598_._304_._peg_._1677

191. isohexadecanoyl-phosphatidate cytidylyltransferase (rxn10225_c), EC 2.7.7.41
   CTP + 1,2-diisohexadecanoyl-sn-glycerol 3-phosphate ⇌ PPi + H+ + CDP-1,2-diisohexadecanoylglycerol  (cytosol)
   Genes: 1598_._304_._peg_._1874

192. palmitoyl-lipoteichoic acid synthesis (n=24), unlinked, D-alanine substituted (rxn10316_c)
   24 ATP + 24 D-Alanine + Palmitoyllipoteichoic acid (n=24), linked, unsubstituted → 24 PPi + 24 AMP + 48 H+ + Palmitoyllipoteichoic acid (n=24), linked, D-alanine substituted  (cytosol)
   Genes: 1598_._304_._peg_._468

193. isohexadecanoyl-lipoteichoic acid synthesis (n=24), unlinked, D-alanine substituted (rxn10324_c)
   24 ATP + 24 D-Alanine + Isohexadecanoyllipoteichoic acid (n=24), linked, unsubstituted → 24 PPi + 24 AMP + 48 H+ + Isohexadecanoyllipoteichoic acid (n=24), linked, D-alanine substituted  (cytosol)
   Genes: 1598_._304_._peg_._468

194. Maltodextrin glucosidase (dextrin) (rxn09989_c)
   5 H2O + Dextrin → 6 D-Glucose  (cytosol)
   Genes: 1598_._304_._peg_._50

195. anteisopentadecanoyl-lipoteichoic acid synthesis (n=24), linked, glucose substituted (rxn10305_c), EC 2.4.1.52
   24 UDP-glucose + Anteisopentadecanoyllipoteichoic acid (n=24), linked, unsubstituted ⇌ 24 UDP + Anteisopentadecanoyllipoteichoic acid (n=24), linked, glucose substituted  (cytosol)
   Genes: 1598_._304_._peg_._47

196. UDPglucosamine 4-epimerase (rxn02737_c), EC 5.1.3.16
   UDP-glucosamine ⇌ UDP-galactosamine  (cytosol)
   Genes: 1598_._304_._peg_._716

197. ATP:erythritol 4-phosphotransferase (rxn01754_c), EC 2.7.1.27
   ATP + Phycite ⇌ ADP + D-Erythritol 4-phosphate  (cytosol)
   Genes: 1598_._304_._peg_._1618

198. 3-Oxooctodecanoyl-ACP:malonyl-[acyl-carrier-protein] C-acyltransferase (decarboxylating) (rxn05460_c), EC 2.3.1.0
   hexadecanoyl-acp + Malonyl-acyl-carrierprotein- → CO2 + ACP + 3-Oxooctodecanoyl-ACP  (cytosol)
   Genes: 1598_._304_._peg_._1284 and 1598_._304_._peg_._1288

199. rxn04132 (rxn04132_c)
   H2O + 5-Hydroxyisourate → CO2 + H+ + (R)-Allantoin  (cytosol)

200. ATP:viomycin O-phosphotransferase (rxn02576_c), EC 2.7.1.103
   ATP + Viomycin ⇌ ADP + H+ + O-Phosphoviomycin  (cytosol)
   Genes: 1598_._304_._peg_._1677

201. anteisopentadecanoyl-Diacylglycerol kinase (rxn10257_c), EC 2.7.1.107
   ATP + 1,2-Dianteisopentadecanoyl-sn-glycerol ⇌ ADP + 1,2-dianteisopentadecanoyl-sn-glycerol 3-phosphate  (cytosol)
   Genes: 1598_._304_._peg_._1677

202. anteisopentadecanoyl-phosphatidate cytidylyltransferase (rxn10224_c), EC 2.7.7.41
   CTP + 1,2-dianteisopentadecanoyl-sn-glycerol 3-phosphate ⇌ PPi + H+ + CDP-1,2-dianteisopentadecanoylglycerol  (cytosol)
   Genes: 1598_._304_._peg_._1874

203. anteisopentadecanoyl-lipoteichoic acid synthesis (n=24), unlinked, D-alanine substituted (rxn10323_c)
   24 ATP + 24 D-Alanine + Anteisopentadecanoyllipoteichoic acid (n=24), linked, unsubstituted → 24 PPi + 24 AMP + 47 H+ + Anteisopentadecanoyllipoteichoic acid (n=24), linked, D-alanine substituted  (cytosol)
   Genes: 1598_._304_._peg_._468

204. Se-Adenosylselenohomocysteine hydrolase (rxn03378_c), EC 3.3.1.1
   H2O + Se-Adenosylselenohomocysteine ⇌ Adenosine + Selenohomocysteine  (cytosol)
   Genes: 1598_._304_._peg_._1444

205. ATP:protein-L-histidine N(pi)-phosphotransferase (rxn06197_c), EC 2.7.13.1
   ATP + Protein histidine ⇌ ADP + H+ + Protein N-pros-phosphohistidine  (cytosol)
   Genes: 1598_._304_._peg_._173 or 1598_._304_._peg_._276

206. isotetradecanoyl-lipoteichoic acid synthesis (n=24), linked, glucose substituted (rxn10303_c), EC 2.4.1.52
   24 UDP-glucose + Isotetradecanoyllipoteichoic acid (n=24), linked, unsubstituted ⇌ 24 UDP + Isotetradecanoyllipoteichoic acid (n=24), linked, glucose substituted  (cytosol)
   Genes: 1598_._304_._peg_._47

207. rxn06750 (rxn06750_c), EC 2.4.99.8
   CMP-N-acetylneuraminate + GM2 ⇌ CMP + H+ + GD2  (cytosol)
   Genes: 1598_._304_._peg_._1139

208. 4-methyl-trans-pent-2-enoyl-ACP:NAD+ oxidoreductase (A-specific) (rxn05445_c), EC 1.3.1.0
   NADH + H+ + 4-methyl-trans-pent-2-enoyl-ACP → NAD + 4-methyl-pentanoyl-ACP  (cytosol)
   Genes: 1598_._304_._peg_._1294

209. 4-methyl-pentanoyl-ACP:malonyl-[acyl-carrier-protein] C-acyltransferase (decarboxylating) (rxn05413_c), EC 2.3.1.0
   Malonyl-acyl-carrierprotein- + 4-methyl-pentanoyl-ACP → CO2 + ACP + 6-methyl-3-oxo-heptanoyl-ACP  (cytosol)
   Genes: 1598_._304_._peg_._1284 and 1598_._304_._peg_._1288

210. 12-methyl-trans-tridec-2-enoyl-ACP:NAD+ oxidoreductase (A-specific) (rxn05449_c), EC 1.3.1.0
   NADH + H+ + 12-methyl-trans-tridec-2-enoyl-ACP → NAD + 12-methyl-tridecanoyl-ACP  (cytosol)
   Genes: 1598_._304_._peg_._1294

211. 12-methyl-tridecanoyl-ACP:malonyl-[acyl-carrier-protein] C-acyltransferase (decarboxylating) (rxn05429_c), EC 2.3.1.0
   Malonyl-acyl-carrierprotein- + 12-methyl-tridecanoyl-ACP → CO2 + ACP + 14-methyl-3-oxo-pentadecanoyl-ACP  (cytosol)
   Genes: 1598_._304_._peg_._1284 and 1598_._304_._peg_._1288

212. [Protein]-L-serine epimerase (rxn06870_c), EC 5.1.1.16
   Protein serine ⇌ [Protein]-D-serine  (cytosol)
   Genes: 1598_._304_._peg_._295

213. CMP-N-acetylneuraminate:alpha-N-acetylneuraminyl-2,3-beta-D-galactoside alpha-2,8-N-acetylneuraminyltransferase (rxn06728_c), EC 2.4.99.8
   CMP-N-acetylneuraminate + alpha-N-Acetylneuraminyl-2,3-beta-D-galactosyl-R ⇌ CMP + H+ + alpha-N-Acetylneuraminyl-2,8-alpha-N-acetylneuraminyl-2,3-beta-D- galactosyl-R  (cytosol)
   Genes: 1598_._304_._peg_._1139

214. isohexadecanoyl-lipoteichoic acid synthesis (n=24), linked, glucose substituted (rxn10306_c), EC 2.4.1.52
   24 UDP-glucose + Isohexadecanoyllipoteichoic acid (n=24), linked, unsubstituted ⇌ 24 UDP + Isohexadecanoyllipoteichoic acid (n=24), linked, glucose substituted  (cytosol)
   Genes: 1598_._304_._peg_._47

215. Lysolecithin 2,3-acylmutase (rxn02391_c), EC 5.4.1.1
   3-Lysolecithin ⇌ 2-Lysolecithin  (cytosol)
   Genes: 1598_._304_._peg_._1757 or 1598_._304_._peg_._995

216. 3-Hydroxy-2-methylpropanoate:NAD+ oxidoreductase (rxn01480_c), EC 1.1.1.31
   NAD + 3-Hydroxyisobutyrate ⇌ NADH + H+ + 3-Oxo-2-methylpropanoate  (cytosol)
   Genes: 1598_._304_._peg_._1241

217. Dihydrolipoamide:NAD+ oxidoreductase (rxn01241_c), EC 1.8.1.4
   NAD + Dihydrolipoamide ⇌ NADH + H+ + Lipoamide  (cytosol)
   Genes: 1598_._304_._peg_._1203 or 1598_._304_._peg_._554

218. diacylglycerol kinase (n-C12:0) (rxn08294_c), EC 2.7.1.107
   ATP + 1,2-Diacyl-sn-glycerol didodecanoyl ⇌ ADP + 1,2-didodecanoyl-sn-glycerol 3-phosphate  (cytosol)
   Genes: 1598_._304_._peg_._1677

219. CDP-diacylglycerol synthetase (n-C12:0) (rxn08306_c), EC 2.7.7.41
   CTP + 1,2-didodecanoyl-sn-glycerol 3-phosphate ⇌ PPi + H+ + CDP-1,2-didodecanoylglycerol  (cytosol)
   Genes: 1598_._304_._peg_._1874

220. glucosyltransferase III (LPS core synthesis) (rxn08620_c)
   UDP-glucose + glucosyl-galactosyl-glucosyl-inner core oligosaccharide lipid A ⇌ UDP + glucosyl-glucosyl-galactosyl-glucosyl-inner core oligosaccharide lipid A  (cytosol)
   Genes: 1598_._304_._peg_._1397

221. 8-methyl-trans-non-2-enoyl-ACP:NAD+ oxidoreductase (A-specific) (rxn05447_c), EC 1.3.1.0
   NADH + H+ + 8-methyl-trans-non-2-enoyl-ACP → NAD + 8-methyl-nonanoyl-ACP  (cytosol)
   Genes: 1598_._304_._peg_._1294

222. 8-methyl-nonanoyl-ACP:malonyl-[acyl-carrier-protein] C-acyltransferase (decarboxylating) (rxn05421_c), EC 2.3.1.0
   Malonyl-acyl-carrierprotein- + 8-methyl-nonanoyl-ACP → CO2 + ACP + 10-methyl-3-oxo-undecanoyl-ACP  (cytosol)
   Genes: 1598_._304_._peg_._1284 and 1598_._304_._peg_._1288

223. Undecaprenyl-diphospho-N-acetylmuramoyl-(N-acetylglucosamine)- (rxn03409_c), EC 6.3.1.2
   ATP + NH3 + Undecaprenyl-diphospho-N-acetylmuramoyl--N-acetylglucosamine-L-ala-D-glu-meso-2-6-diaminopimeloyl-D-ala-D-ala → ADP + Phosphate + H+ + Undecaprenyl-diphospho-N-acetylmuramoyl-(N-acetylglucosamine)-L-alanyl-D-glutaminyl-meso-2,6-diaminopimeloyl-D-alanyl-D-alanine  (cytosol)
   Genes: 1598_._304_._peg_._1162

224. adenylate kinase (Inorganic triphosphate) (rxn10052_c)
   AMP + Triphosphate ⇌ ADP + PPi  (cytosol)
   Genes: 1598_._304_._peg_._1042

225. rxn04133 (rxn04133_c)
   H2O + 5-Hydroxyisourate → CO2 + H+ + Allantoin  (cytosol)

226. Acetamide amidohydrolase (rxn00231_c), EC 3.5.1.4
   H2O + Acetamide → NH3 + Acetate  (cytosol)
   Genes: 1598_._304_._peg_._1790

227. hydrogen peroxide reductase (thioredoxin) (rxn09296_c), EC 1.11.1.-
   H2O2 + trdrd → 2 H2O + trdox  (cytosol)
   Genes: Thioredoxin or Thioredoxin

228. trans-Octodec-2-enoyl-ACP:NAD+ oxidoreductase (A-specific) (rxn05464_c), EC 1.3.1.0
   NADH + H+ + trans-Octodec-2-enoyl-ACP → NAD + Octodecanoyl-ACP  (cytosol)
   Genes: 1598_._304_._peg_._1294

229. isotetradecanoyl-Diacylglycerol kinase (rxn10255_c), EC 2.7.1.107
   ATP + 1,2-Diisotetradecanoyl-sn-glycerol ⇌ ADP + 1,2-diisotetradecanoyl-sn-glycerol 3-phosphate  (cytosol)
   Genes: 1598_._304_._peg_._1677

230. isotetradecanoyl-phosphatidate cytidylyltransferase (rxn10222_c), EC 2.7.7.41
   CTP + 1,2-diisotetradecanoyl-sn-glycerol 3-phosphate ⇌ PPi + H+ + CDP-1,2-diisotetradecanoylglycerol  (cytosol)
   Genes: 1598_._304_._peg_._1874

231. rxn06759 (rxn06759_c), EC 2.4.99.8
   CMP-N-acetylneuraminate + GM1 ⇌ CMP + H+ + GD1b  (cytosol)
   Genes: 1598_._304_._peg_._1139

232. diacylglycerol kinase (n-C14:0) (rxn08295_c), EC 2.7.1.107
   ATP + 1,2-Diacyl-sn-glycerol ditetradecanoyl ⇌ ADP + 1,2-ditetradecanoyl-sn-glycerol 3-phosphate  (cytosol)
   Genes: 1598_._304_._peg_._1677

233. CDP-diacylglycerol synthetase (n-C14:0) (rxn08307_c), EC 2.7.7.41
   CTP + 1,2-ditetradecanoyl-sn-glycerol 3-phosphate ⇌ PPi + H+ + CDP-1,2-ditetradecanoylglycerol  (cytosol)
   Genes: 1598_._304_._peg_._1874

234. 2-dehydropantoate formaldehyde-lyase (3-methyl-2-oxobutanoate-forming) (rxn00905_c), EC 2.1.2.11, 4.1.2.12
   2-Dehydropantoate ⇌ Formaldehyde + 3-Methyl-2-oxobutanoate  (cytosol)
   Genes: 1598_._304_._peg_._559

235. formaldehyde:NAD+ oxidoreductase (mycothiol-formylating) (rxn03618_c), EC 1.2.1.-, 1.2.1.66
   NAD + Formaldehyde + Mycothiol ⇌ NADH + H+ + S-Formylmycothiol  (cytosol)
   Genes: 1598_._304_._peg_._1271

236. diacylglycerol kinase (n-C16:1) (rxn08298_c), EC 2.7.1.107
   ATP + 1,2-Diacyl-sn-glycerol dihexadec-9-enoyl ⇌ ADP + 1,2-dihexadec-9-enoyl-sn-glycerol 3-phosphate  (cytosol)
   Genes: 1598_._304_._peg_._1677

237. CDP-diacylglycerol synthetase (n-C16:1) (rxn08310_c), EC 2.7.7.41
   CTP + 1,2-dihexadec-9-enoyl-sn-glycerol 3-phosphate ⇌ PPi + H+ + CDP-1,2-dihexadec-9-enoylglycerol  (cytosol)
   Genes: 1598_._304_._peg_._1874

238. acyl-CoA dehydrogenase (isovaleryl-CoA) (rxn13659_c), EC 1.3.99.10
   NADH + H+ + Dimethylacryloyl-CoA → NAD + Isovaleryl-CoA  (cytosol)

239. TECA4S (rxn10197_c)
   H2O + 30 UDP-glucose + 30 UDP-N-acetyl-D-galactosamine → 30 UDP + 30 H+ + 30 UMP + tcam  (cytosol)

240. CDP-glycerol:poly(glycerophosphate) glycerophosphotransferase (rxn10192_c), EC 2.7.8.12
   45 CDPglycerol + N-Acetyl-beta-D-mannosaminyl-1,4-N-acetyl-D- glucosaminyldiphosphoundecaprenol → 45 CMP + 45 H+ + Prenol-45n teichoic acid  (cytosol)

241. Poly(glycerol-phosphate) alpha-glucosyltransferase (rxn10193_c), EC 2.4.1.52
   45 UDP-glucose + Prenol-45n teichoic acid ⇌ 45 UDP + Prenol-45n teichoic acid-glucose substituted  (cytosol)
   Genes: 1598_._304_._peg_._47

242. D-alanine-poly(phosphoribitol) ligase (rxn10191_c), EC 6.1.1.13
   45 ATP + 45 D-Alanine + Prenol-45n teichoic acid → 45 PPi + 45 AMP + 90 H+ + Prenol-45n teichoic acid-alanine substituted  (cytosol)
   Genes: 1598_._304_._peg_._465 and 1598_._304_._peg_._466 and 1598_._304_._peg_._468

243. (S)-2-methylbutanoyl-CoA:oxygen 2,3-oxidoreductase (rxn02268_c), EC 1.3.99.2
   2 H2O + 2 Tiglyl-CoA → O2 + 2 2-Methylbutyryl-CoA  (cytosol)

244. anteisoheptadecanoyl-UDP-glucosyltransferase (monoglucosyl) (rxn10284_c)
   UDP-glucose + 1,2-Dianteisoheptadecanoyl-sn-glycerol → UDP + Monoglucosyl-1,2 dianteisoheptadecanoylglycerol  (cytosol)

245. anteisoheptadecanoyl-UDP-glucosyltransferase (diglucosyl) (rxn10275_c)
   UDP-glucose + Monoglucosyl-1,2 dianteisoheptadecanoylglycerol → UDP + Diglucosyl-1,2 dianteisoheptadecanoylglycerol  (cytosol)

246. anteisoheptadecanoyl-lipoteichoic acid synthesis (n=24), linked, unsubstituted (rxn10293_c), EC 2.7.8.12
   24 CDPglycerol + Diglucosyl-1,2 dianteisoheptadecanoylglycerol → 24 CMP + 24 H+ + Anteisoheptadecanoyllipoteichoic acid (n=24), linked, unsubstituted  (cytosol)

247. anteisoheptadecanoyl-lipoteichoic acid synthesis (n=24), linked, glucose substituted (rxn10302_c), EC 2.4.1.52
   24 UDP-glucose + Anteisoheptadecanoyllipoteichoic acid (n=24), linked, unsubstituted ⇌ 24 UDP + Anteisoheptadecanoyllipoteichoic acid (n=24), linked, glucose substituted  (cytosol)
   Genes: 1598_._304_._peg_._47

248. anteisoheptadecanoyl-lipoteichoic acid synthesis (n=24), unlinked, D-alanine substituted (rxn10320_c)
   24 ATP + 24 D-Alanine + Anteisoheptadecanoyllipoteichoic acid (n=24), linked, unsubstituted → 24 PPi + 24 AMP + 48 H+ + Anteisoheptadecanoyllipoteichoic acid (n=24), linked, D-alanine substituted  (cytosol)
   Genes: 1598_._304_._peg_._468

249. anteisoheptadecanoyl-lipoteichoic acid synthesis (n=24), linked, N-acetylglucosamine substituted (rxn10311_c), EC 2.7.8.-
   24 UDP-N-acetylglucosamine + Anteisoheptadecanoyllipoteichoic acid (n=24), linked, unsubstituted → 24 UDP + Anteisoheptadecanoyllipoteichoic acid (n=24), linked, N-acetyl-D-glucosamine  (cytosol)

250. Adenosine 3',5'-bisphosphate 3'-phosphohydrolase (rxn00137_c), EC 3.1.3.7
   H2O + Adenosine 3-5-bisphosphate → Phosphate + AMP  (cytosol)

251. 2-octaprenyl-6-methoxyphenol hydroxylase (rxn12224_c)
   O2 + 2-Octaprenyl-6-methoxyphenol → H2O + 2-Octaprenyl-6-methoxy-1,4-benzoquinone  (cytosol)

252. 2-octaprenylphenol hydroxylase (rxn12225_c)
   O2 + 2 2-Octaprenylphenol → 2 2-Octaprenyl-6-hydroxyphenol  (cytosol)

253. Lysophospholipase L2 (2-acylglycerophosphoethanolamine, n-C18:0) (rxn08843_c), EC 3.1.1.5
   H+ + Glycerophosphoethanolamine + ocdca → H2O + 2-Acyl-sn-glycero-3-phosphoethanolamine (n-C18:0)  (cytosol)

254. Phospholipase A1 (phosphatidylethanolamine, n-C18:0) (periplasm) (rxn09135_c), EC 3.1.1.32
   H+ + ocdca + 2-Acyl-sn-glycero-3-phosphoethanolamine (n-C18:0) → H2O + phosphatidylethanolamine dioctadecanoyl  (cytosol)

255. isoheptadecanoyl-UDP-glucosyltransferase (monoglucosyl) (rxn10283_c)
   UDP-glucose + 1,2-Diisoheptadecanoyl-sn-glycerol → UDP + Monoglucosyl-1,2 diisoheptadecanoylglycerol  (cytosol)

256. isoheptadecanoyl-UDP-glucosyltransferase (diglucosyl) (rxn10274_c)
   UDP-glucose + Monoglucosyl-1,2 diisoheptadecanoylglycerol → UDP + Diglucosyl-1,2 diisoheptadecanoylglycerol  (cytosol)

257. isoheptadecanoyl-lipoteichoic acid synthesis (n=24), linked, unsubstituted (rxn10292_c), EC 2.7.8.12
   24 CDPglycerol + Diglucosyl-1,2 diisoheptadecanoylglycerol → 24 CMP + 24 H+ + Isoheptadecanoyllipoteichoic acid (n=24), linked, unsubstituted  (cytosol)

258. isoheptadecanoyl-lipoteichoic acid synthesis (n=24), linked, glucose substituted (rxn10301_c), EC 2.4.1.52
   24 UDP-glucose + Isoheptadecanoyllipoteichoic acid (n=24), linked, unsubstituted ⇌ 24 UDP + Isoheptadecanoyllipoteichoic acid (n=24), linked, glucose substituted  (cytosol)
   Genes: 1598_._304_._peg_._47

259. isoheptadecanoyl-lipoteichoic acid synthesis (n=24), unlinked, D-alanine substituted (rxn10319_c)
   24 ATP + 24 D-Alanine + Isoheptadecanoyllipoteichoic acid (n=24), linked, unsubstituted → 24 PPi + 24 AMP + 48 H+ + Isoheptadecanoyllipoteichoic acid (n=24), linked, D-alanine substituted  (cytosol)
   Genes: 1598_._304_._peg_._468

260. isoheptadecanoyl-lipoteichoic acid synthesis (n=24), linked, N-acetylglucosamine substituted (rxn10310_c), EC 2.7.8.-
   24 UDP-N-acetylglucosamine + Isoheptadecanoyllipoteichoic acid (n=24), linked, unsubstituted → 24 UDP + Isoheptadecanoyllipoteichoic acid (n=24), linked, N-acetyl-D-glucosamine  (cytosol)

261. stearoyl-UDP-glucosyltransferase (monoglucosyl) (rxn10282_c)
   UDP-glucose + 1,2-Diacyl-sn-glycerol dioctadecanoyl → UDP + Monoglucosyl-1,2 distearoylglycerol  (cytosol)

262. stearoyl-UDP-glucosyltransferase (diglucosyl) (rxn10273_c)
   UDP-glucose + Monoglucosyl-1,2 distearoylglycerol → UDP + Diglucosyl-1,2 distearoylglycerol  (cytosol)

263. stearoyl-lipoteichoic acid synthesis (n=24), linked, unsubstituted (rxn10291_c), EC 2.7.8.12
   24 CDPglycerol + Diglucosyl-1,2 distearoylglycerol → 24 CMP + 24 H+ + Stearoyllipoteichoic acid (n=24), linked, unsubstituted  (cytosol)

264. stearoyl-lipoteichoic acid synthesis (n=24), linked, glucose substituted (rxn10300_c), EC 2.4.1.52
   24 UDP-glucose + Stearoyllipoteichoic acid (n=24), linked, unsubstituted ⇌ 24 UDP + Stearoyllipoteichoic acid (n=24), linked, glucose substituted  (cytosol)
   Genes: 1598_._304_._peg_._47

265. stearoyl-lipoteichoic acid synthesis (n=24), unlinked, D-alanine substituted (rxn10318_c)
   24 ATP + 24 D-Alanine + Stearoyllipoteichoic acid (n=24), linked, unsubstituted → 24 PPi + 24 AMP + 48 H+ + Stearoyllipoteichoic acid (n=24), linked, D-alanine substituted  (cytosol)
   Genes: 1598_._304_._peg_._468

266. stearoyl-lipoteichoic acid synthesis (n=24), linked, N-acetylglucosamine substituted (rxn10309_c), EC 2.7.8.-
   24 UDP-N-acetylglucosamine + Stearoyllipoteichoic acid (n=24), linked, unsubstituted → 24 UDP + Stearoyllipoteichoic acid (n=24), linked, N-acetyl-D-glucosamine  (cytosol)

267. L-Serine hydro-lyase (adding homocysteine) (rxn00953_c), EC 4.2.1.22
   L-Serine + Homocysteine → H2O + Cystathionine  (cytosol)

268. Lysophospholipase L1 (2-acylglycerophosphoglycerol, n-C18:0) (periplasm) (rxn08815_c), EC 3.1.1.5
   H+ + ocdca + Glycerophosphoglycerol → H2O + 1-Acyl-sn-glycero-3-phosphoglycerol octadecanoyl  (cytosol)

269. Phospholipase A2 (phosphatidylglycerol, n-C18:0) (periplasm) (rxn09163_c), EC 3.1.1.4
   H+ + ocdca + 1-Acyl-sn-glycero-3-phosphoglycerol octadecanoyl → H2O + Phosphatidylglycerol dioctadecanoyl  (cytosol)

270. stearoyl-cardiolipin synthase (rxn10336_c)
   2 Phosphatidylglycerol dioctadecanoyl → Glycerol + Stearoylcardiolipin (B. subtilis)  (cytosol)

271. trans-hexaprenyltranstransferase (rxn03891_c), EC 2.5.1.-, 2.5.1.30
   Isopentenyldiphosphate + all-trans-Hexaprenyl diphosphate → PPi + H+ + all-trans-Heptaprenyl diphosphate  (cytosol)

272. rxn12008 (rxn12008_c), EC 2.5.1.-
   Isopentenyldiphosphate + all-trans-Heptaprenyl diphosphate → PPi + H+ + Farnesylfarnesylgeraniol  (cytosol)

273. biotin-carboxyl-carrier-protein:carbon-dioxide ligase (ADP-forming) (rxn06672_c), EC 6.3.4.14
   ATP + H2CO3 + Holo-[carboxylase] ⇌ ADP + Phosphate + H+ + Carboxybiotin-carboxyl-carrier protein  (cytosol)
   Genes: 1598_._304_._peg_._1289 and 1598_._304_._peg_._1291

274. Acetyl-CoA:carbon-dioxide ligase (ADP-forming) (rxn06673_c), EC 6.4.1.2
   Acetyl-CoA + Carboxybiotin-carboxyl-carrier protein → Malonyl-CoA + Holo-[carboxylase]  (cytosol)
   Genes: 1598_._304_._peg_._1292 and 1598_._304_._peg_._1293

275. NADH dehydrogenase (menaquinone-8 & 0 protons) (rxn08971_c), EC 1.6.5.3
   NADH + H+ + Menaquinone 8 → NAD + Menaquinol 8  (cytosol)
   Genes: 1598_._304_._peg_._1075

276. L-Lactate dehydrogenase (menaquinone) (rxn08793_c), EC 1.1.2.3
   L-Lactate + Menaquinone 8 → Pyruvate + Menaquinol 8  (cytosol)
   Genes: 1598_._304_._peg_._1264 or 1598_._304_._peg_._1368 or 1598_._304_._peg_._396 or 1598_._304_._peg_._754 or 1598_._304_._peg_._867

277. S-Adenosyl-L-methionine:unsaturated-phospholipid methyltransferase (methenylating) (rxn06372_c), EC 2.1.1.16
   S-Adenosyl-L-methionine + Phospholipid olefinic fatty acid ⇌ S-Adenosyl-homocysteine + H+ + Phospholipid methylene fatty acid  (cytosol)
   Genes: 1598_._304_._peg_._771

278. S-adenosylmethione:2-demthylmenaquinone methyltransferase (menaquinone 7) (rxn13661_c)
   S-Adenosyl-homocysteine + H+ + Menaquinone 7 → S-Adenosyl-L-methionine + 2dmmq7  (cytosol)

279. S-adenosylmethione:2-demethylmenaquinone methyltransferase (rxn10094_c)
   S-Adenosyl-L-methionine + 2-Demethylmenaquinone 8 → S-Adenosyl-homocysteine + H+ + Menaquinone 8  (cytosol)

280. 1,4-dihydroxy-2-naphthoate octaprenyltransferase (rxn05267_c)
   NADH + CO2 + PPi + H+ + 2dmmq7 → NAD + 1-4-Dihydroxy-2-naphthoate + all-trans-Heptaprenyl diphosphate  (cytosol)